Aminobenzoate degradation in Bifidobacteriaceae bacterium NR044
Subsystem of 2676752.3 (emmamglass/Gardnerella_Pangenome), a genome-scale metabolic model of Bifidobacteriaceae bacterium NR044. It holds 3 reactions and 3 genes.
The model file names no subsystems; reactions are grouped by the subsystem or pathway that their identifiers have in BiGG, VMH, KEGG or MetaCyc, so a group may be only a fragment of its pathway.
Gene identifiers with a prefix, such as vei:Veis_0353, appear to be sequence matches in KEGG and can belong to other species.

reaction | equation | compartment | EC | gene rule | PMID
rxn03869_c: Acylamide aminohydrolase | Benzamide + H2O → Benzoate + NH3 | cytosol | 3.5.1.4 | vei:Veis_0353 or lagg:B0E33_10030 | -
rxn31962_c: nitrosobenzene:NADP+ oxidoreductase | Nitrobenzol + NADPH + H+ ⇌ Nitrosobenzene + H2O + NADP | cytosol | 1.7.1.- | ag:AAK26512 | -
rxn32220_c: hydroxylaminobenzene:NADP+ oxidoreductase | NADPH + H+ + Nitrosobenzene ⇌ N-Hydroxyarylamine + NADP | cytosol | 1.7.1.- | ag:AAK26512 | -